akk_GCF_023516715.1 (Zhangjyfree/fast-mic-manuscript): L-tyrosine biosynthesis I
Organism: an organism or community that the file does not name
13 reactions and 4 genes.

1. Chorismate pyruvatemutase (rxn01256_c0), EC 5.4.99.5
   Chorismate -> Prephenate  (cytosol)
   Genes: NZ_JAMGSI010000001_1_1280
   KEGG R01715; MetaNetX MNXR96708

2. L-arogenate:2-oxoglutarate aminotransferase (rxn01270_c0), EC 2.6.1.1, 2.6.1.57, 2.6.1.27
   Oxaloacetate + Pretyrosine <-> L-Aspartate + Prephenate  (cytosol)
   Genes: NZ_JAMGSI010000001_1_1162 or NZ_JAMGSI010000001_1_394 or NZ_JAMGSI010000001_1_607
   KEGG R01731; MetaNetX MNXR107146

3. L-Aspartate:2-oxoglutarate aminotransferase (rxn00260_c0), EC 2.6.1.1, 2.6.1.57, 2.6.1.27
   2-Oxoglutarate + L-Aspartate <-> Oxaloacetate + L-Glutamate  (cytosol)
   Genes: NZ_JAMGSI010000001_1_1162 or NZ_JAMGSI010000001_1_394 or NZ_JAMGSI010000001_1_607
   KEGG R00355; MetaNetX MNXR96079

4. L-Tryptophan:2-oxoglutarate aminotransferase (rxn00483_c0), EC 2.6.1.1, 2.6.1.57, 2.6.1.27
   2-Oxoglutarate + L-Tryptophan <-> L-Glutamate + Indolepyruvate  (cytosol)
   Genes: NZ_JAMGSI010000001_1_1162 or NZ_JAMGSI010000001_1_394 or NZ_JAMGSI010000001_1_607
   KEGG R00684; MetaNetX MNXR104947

5. L-Phenylalanine:2-oxoglutarate aminotransferase (rxn00493_c0), EC 2.6.1.1, 2.6.1.57, 2.6.1.27
   2-Oxoglutarate + L-Phenylalanine <-> L-Glutamate + Phenylpyruvate  (cytosol)
   Genes: NZ_JAMGSI010000001_1_1162 or NZ_JAMGSI010000001_1_394 or NZ_JAMGSI010000001_1_607
   MetaNetX MNXR102631

6. L-Tyrosine:2-oxoglutarate aminotransferase (rxn00527_c0), EC 2.6.1.1, 2.6.1.57, 2.6.1.27
   2-Oxoglutarate + L-Tyrosine <-> L-Glutamate + p-hydroxyphenylpyruvate  (cytosol)
   Genes: NZ_JAMGSI010000001_1_1162 or NZ_JAMGSI010000001_1_394 or NZ_JAMGSI010000001_1_607
   KEGG R00734; MetaNetX MNXR105000

7. L-Cysteine:2-oxoglutarate aminotransferase (rxn00647_c0), EC 2.6.1.1, 2.6.1.57, 2.6.1.27
   2-Oxoglutarate + L-Cysteine <-> L-Glutamate + Mercaptopyruvate  (cytosol)
   Genes: NZ_JAMGSI010000001_1_1162 or NZ_JAMGSI010000001_1_394 or NZ_JAMGSI010000001_1_607
   KEGG R00895, R00896; MetaNetX MNXR96990

8. L-Cysteate:2-oxoglutarate aminotransferase (rxn01757_c0), EC 2.6.1.1, 2.6.1.57, 2.6.1.27
   2-Oxoglutarate + L-Cysteate <-> L-Glutamate + 3-Sulfopyruvate  (cytosol)
   Genes: NZ_JAMGSI010000001_1_1162 or NZ_JAMGSI010000001_1_394 or NZ_JAMGSI010000001_1_607
   KEGG R02433; MetaNetX MNXR95161

9. 3-Sulfino-L-alanine:2-oxoglutarate aminotransferase (rxn01906_c0), EC 2.6.1.1, 2.6.1.57, 2.6.1.27
   2-Oxoglutarate + 3-Sulfinoalanine <-> L-Glutamate + 3-Sulfinopyruvate  (cytosol)
   Genes: NZ_JAMGSI010000001_1_1162 or NZ_JAMGSI010000001_1_394 or NZ_JAMGSI010000001_1_607
   KEGG R02619; MetaNetX MNXR107620

10. 5-Hydroxy-L-tryptophan:2-oxoglutarate aminotransferase (rxn01947_c0), EC 2.6.1.1, 2.6.1.57, 2.6.1.27
   2-Oxoglutarate + 5-Hydroxy-L-tryptophan <-> L-Glutamate + 5-Hydroxyindolepyruvate  (cytosol)
   Genes: NZ_JAMGSI010000001_1_1162 or NZ_JAMGSI010000001_1_394 or NZ_JAMGSI010000001_1_607
   MetaNetX MNXR107675

11. 2-keto-4-methylthiobutyrate transamination (rxn05108_c0), EC 2.6.1.1, 2.6.1.57, 2.6.1.27
   L-Glutamate + 4-methylthio 2-oxobutyrate <-> L-Methionine + 2-Oxoglutarate  (cytosol)
   Genes: NZ_JAMGSI010000001_1_1162 or NZ_JAMGSI010000001_1_394 or NZ_JAMGSI010000001_1_607
   KEGG R07396; MetaNetX MNXR95923

12. L-erythro-4-Hydroxyglutamate:2-oxoglutarate aminotransferase (rxn15507_c0), EC 2.6.1.1, 2.6.1.57, 2.6.1.27
   2-Oxoglutarate + (2S,4R)-2-amino-4-hydroxypentanedioate <-> L-Glutamate + (2R)-2-hydroxy-4-oxopentanedioate  (cytosol)
   Genes: NZ_JAMGSI010000001_1_1162 or NZ_JAMGSI010000001_1_394 or NZ_JAMGSI010000001_1_607

13. methionine aminotransferase (rxn11208_c0), EC 2.6.1.1, 2.6.1.57, 2.6.1.5, 2.6.1.27
   L-Tyrosine + 4-methylthio 2-oxobutyrate <-> L-Methionine + p-hydroxyphenylpyruvate  (cytosol)
   Genes: NZ_JAMGSI010000001_1_1162 or NZ_JAMGSI010000001_1_394 or NZ_JAMGSI010000001_1_607

Genes: NZ_JAMGSI010000001_1_1162, NZ_JAMGSI010000001_1_394, NZ_JAMGSI010000001_1_607, NZ_JAMGSI010000001_1_1280